glyphosate degradation III in an organism or community that the file does not name
Subsystem of Andres (Talon-Jost/SynCom), a genome-scale metabolic model of an organism or community that the file does not name. It holds 6 reactions and 3 genes.

reaction | equation | compartment | EC | gene rule | PMID
rxn00001_c0: diphosphate phosphohydrolase | H2O + PPi -> 2 Phosphate + H+ | cytosol | 3.6.1.1 | gnl_DSMZ_unitig_0_quiver_consensus_6243479_6244042 | -
rxn00106_c0: Triphosphate phosphohydrolase | H2O + Triphosphate -> PPi + Phosphate + H+ | cytosol | 3.6.1.1 | gnl_DSMZ_unitig_0_quiver_consensus_6243479_6244042 | -
rxn00139_c0: AMP:diphosphate phospho-D-ribosyltransferase | Adenine + PRPP -> PPi + H+ + AMP | cytosol | 2.4.2.7 | gnl_DSMZ_unitig_0_quiver_consensus_2088265_2087720 | -
rxn00915_c0: GMP:diphosphate 5-phospho-alpha-D-ribosyltransferase | PRPP + Guanine -> PPi + H+ + GMP | cytosol | 2.4.2.22 | gnl_DSMZ_unitig_0_quiver_consensus_2088265_2087720 or gnl_DSMZ_unitig_0_quiver_consensus_6844073_6844642 | -
rxn03039_c0: 1-(5'-Phosphoribosyl)-5-amino-4-imidazolecarboxamide:pyrophosphate phosphoribosyltransferase | PRPP + 5-Amino-4-imidazolecarboxyamide -> PPi + H+ + AICAR | cytosol | 2.4.2.7 | gnl_DSMZ_unitig_0_quiver_consensus_2088265_2087720 | -
rxn12778_c0: adenine phosphoribosyltransferase | PPi + H+ + AICAR <-> PRPP + C04051 | cytosol | 2.4.2.7 | gnl_DSMZ_unitig_0_quiver_consensus_2088265_2087720 | -